One subsystem of workspaceSIIIKEstillAddingMetsAndMBs12thSep (franciscozorrilla/Chalmers-iGEM2018), a genome-scale metabolic model of an organism or community that the file does not name: 22 reactions and 38 genes.

1. alanyl-tRNA synthetase, EC 6.1.1.7
   ATP + L-alanine + tRNA(Ala) => Ala-tRNA(Ala) + AMP + diphosphate  (system)
   Genes: KQC40845.1
   Note: Included by getModelFromHomology

2. amidase, EC 6.3.5.7
   4-guanidinobutanamide + H2O => 4-guanidinobutanoic acid + ammonium  (system)
   Genes: KQC42038.1 or KQC44743.1
   Note: Included by getModelFromHomology

3. arginyl-tRNA synthetase, EC 6.1.1.19
   ATP + L-arginine + tRNA(Arg) => AMP + Arg-tRNA(Arg) + diphosphate  (system)
   Genes: KQC43481.1 or KQC44656.1
   Note: Included by getModelFromHomology

4. Asparaginyl-tRNA synthetase, EC 6.1.1.22
   ATP + L-asparagine + tRNA(Asn) => AMP + Asn-tRNA(Asn) + diphosphate  (system)
   Genes: KQC43554.1 or KQC45251.1
   Note: Included by getModelFromHomology

5. Aspartyl-tRNA synthetase, EC 6.1.1.12
   ATP + L-aspartate + tRNA(Asp) => AMP + Asp-tRNA(Asp) + diphosphate  (system)
   Genes: KQC40528.1 or KQC42114.1
   Note: Included by getModelFromHomology

6. cysteinyl-tRNA synthetase, EC 6.1.1.16
   ATP + L-cysteine + tRNA(Cys) => AMP + Cys-tRNA(Cys) + diphosphate  (system)
   Genes: KQC41565.1
   Note: Included by getModelFromHomology

7. glutaminyl-tRNA synthetase, EC 6.1.1.18
   ATP + L-glutamine + tRNA(Gln) => AMP + diphosphate + Gln-tRNA(Gln)  (system)
   Genes: KQC40990.1 or KQC44088.1
   Note: Included by getModelFromHomology

8. glutamyl-tRNA synthetase, EC 6.1.1.17
   ATP + L-glutamate + tRNA(Glu) => AMP + diphosphate + Glu-tRNA(Glu)  (system)
   Genes: KQC40990.1 or KQC41168.1 or KQC44088.1
   Note: Included by getModelFromHomology

9. glycyl-tRNA synthetase, EC 6.1.1.14
   ATP + L-glycine + tRNA(Gly) => AMP + diphosphate + Gly-tRNA(Gly)  (system)
   Genes: KQC40687.1 or KQC45530.1
   Note: Included by getModelFromHomology

10. histidyl-tRNA synthetase, EC 6.1.1.21
   ATP + L-histidine + tRNA(His) => AMP + diphosphate + His-tRNA(His)  (system)
   Genes: KQC40650.1
   Note: Included by getModelFromHomology

11. isoleucyl-tRNA synthetase, EC 6.1.1.5
   ATP + L-isoleucine + tRNA(Ile) => AMP + diphosphate + Ile-tRNA(Ile)  (system)
   Genes: KQC40586.1 or KQC45352.1
   Note: Included by getModelFromHomology

12. leucyl-tRNA synthetase, EC 6.1.1.4
   ATP + L-leucine + tRNA(Leu) => AMP + diphosphate + Leu-tRNA(Leu)  (system)
   Genes: KQC40474.1 or KQC42457.1
   Note: Included by getModelFromHomology

13. lysyl-tRNA synthetase, EC 6.1.1.6
   ATP + L-lysine + tRNA(Lys) => AMP + diphosphate + Lys-tRNA(Lys)  (system)
   Genes: KQC41418.1 or KQC44933.1
   Note: Included by getModelFromHomology

14. methionyl-tRNA synthetase, EC 6.1.1.10
   ATP + L-methionine + tRNA(Met) => AMP + diphosphate + Met-tRNA(Met)  (system)
   Genes: KQC43643.1 or KQC43725.1
   Note: Included by getModelFromHomology

15. methionyl-tRNA formyltransferase, EC 2.1.2.9
   10-formyl-THF + Met-tRNA(Met) => fMet-tRNA(fMet) + H+ + THF  (system)
   Genes: KQC45407.1
   Note: Included by getModelFromHomology

16. phenylalanyl-tRNA synthetase, EC 6.1.1.20
   ATP + L-phenylalanine + tRNA(Phe) => AMP + diphosphate + Phe-tRNA(Phe)  (system)
   Genes: KQC40662.1 or (KQC44177.1 and KQC42184.1)
   Note: Included by getModelFromHomology

17. prolyl-tRNA synthetase, EC 6.1.1.15
   ATP + L-proline + tRNA(Pro) => AMP + diphosphate + H+ + Pro-tRNA(Pro)  (system)
   Genes: KQC43553.1
   Note: Included by getModelFromHomology

18. seryl-tRNA synthetase, EC 6.1.1.11
   ATP + L-serine + tRNA(Ser) => AMP + diphosphate + Ser-tRNA(Ser)  (system)
   Genes: KQC43562.1 or KQC44945.1
   Note: Included by getModelFromHomology

19. threonyl-tRNA synthetase, EC 6.1.1.3
   ATP + L-threonine + tRNA(Thr) => AMP + diphosphate + Thr-tRNA(Thr)  (system)
   Genes: KQC42802.1 or KQC43284.1
   Note: Included by getModelFromHomology

20. tryptophanyl-tRNA synthetase, EC 6.1.1.2
   ATP + L-tryptophan + tRNA(Trp) => AMP + diphosphate + Trp-tRNA(Trp)  (system)
   Genes: KQC41228.1 or KQC44718.1
   Note: Included by getModelFromHomology

21. tyrosyl-tRNA synthetase, EC 6.1.1.1
   ATP + L-tyrosine + tRNA(Tyr) => AMP + diphosphate + Tyr-tRNA(Tyr)  (system)
   Genes: KQC40534.1 or KQC43714.1
   Note: Included by getModelFromHomology

22. valyl-tRNA synthetase, EC 6.1.1.9
   ATP + L-valine + tRNA(Val) => AMP + diphosphate + Val-tRNA(Val)  (system)
   Genes: KQC43795.1
   Note: Included by getModelFromHomology

Genes: KQC40845.1, KQC42038.1, KQC44743.1, KQC43481.1, KQC44656.1, KQC43554.1, KQC45251.1, KQC40528.1, KQC42114.1, KQC41565.1, KQC40990.1, KQC44088.1, KQC41168.1, KQC40687.1, KQC45530.1, KQC40650.1, KQC40586.1, KQC45352.1, KQC40474.1, KQC42457.1, KQC41418.1, KQC44933.1, KQC45407.1, KQC43643.1, KQC43725.1, KQC40662.1, KQC44177.1, KQC42184.1, KQC43553.1, KQC43562.1, KQC44945.1, KQC42802.1, KQC43284.1, KQC41228.1, KQC44718.1, KQC40534.1, KQC43714.1, KQC43795.1

Subsystem: Aminoacyl-tRNA biosynthesis